D-Glutamine and D-glutamate metabolism in Treponema pallidum subsp. pertenue
Subsystem of 168.12 (emmamglass/PATHGENN), a genome-scale metabolic model of Treponema pallidum subsp. pertenue. It holds 3 reactions and 3 genes.
The model file names no subsystems; reactions are grouped by the subsystem or pathway that their identifiers have in BiGG, VMH, KEGG or MetaCyc, so a group may be only a fragment of its pathway.
The model names genes by KEGG entries, such as tpc:TPECDC2_0341. These are probably homologs, not this organism's own genes.

- L-Alanine + UDP-MurNAc + ATP => ADP + Phosphate + H+ + UDP-N-acetylmuramoyl-L-alanine in the cytosol. UDP-N-acetylmuramate:L-alanine ligase (ADP-forming) (EC 6.3.2.8), encoded by tpc:TPECDC2_0341.
- UDP-N-acetylmuramoyl-L-alanine + D-Glutamate + ATP => UDP-N-acetylmuramoyl-L-alanyl-D-glutamate + ADP + Phosphate + H+ in the cytosol. UDP-N-acetylmuramoyl-L-alanine:D-glutamate ligase(ADP-forming) (EC 6.3.2.9), encoded by tpc:TPECDC2_0903.
- L-Glutamate <=> D-Glutamate in the cytosol. Glutamate Racemase (EC 5.1.1.3), encoded by tpa:TP_0406.